Tryptophan metabolism in Lactobacillus crispatus
Subsystem of Lactobacillus crispatus strain VMC5 (Tjmoutinho/Lactobacillus), a genome-scale metabolic model of Lactobacillus crispatus. It holds 5 reactions and 2 genes.
The model file names no subsystems; reactions are grouped by the subsystem or pathway that their identifiers have in BiGG, VMH, KEGG or MetaCyc, so a group may be only a fragment of its pathway.

reaction | equation | compartment | EC | gene rule | PMID
rxn03360_c: 5-Hydroxykynurenamine decarboxy-lyase | CO2 + 5-Hydroxykynurenamine <-> H+ + 5-Hydroxykynurenine | cytosol | 4.1.1.28 | 47770_._31_._peg_._1849 | -
rxn00484_c: L-Tryptophan decarboxy-lyase | L-Tryptophan + H+ -> CO2 + Tryptamine | cytosol | 4.1.1.105, 4.1.1.28 | 47770_._31_._peg_._1849 | -
rxn03366_c: rxn03366 | H2O + NADP + 5-(2'-Formylethyl)-4,6-dihydroxypicolinate <-> NADPH + 2 H+ + 5-(2'-Carboxyethyl)-4,6-dihydroxypicolinate | cytosol | 1.2.1.- | 47770_._31_._peg_._2021 | -
rxn03365_c: rxn03365 | H2O + NAD + 5-(2'-Formylethyl)-4,6-dihydroxypicolinate <-> NADH + 2 H+ + 5-(2'-Carboxyethyl)-4,6-dihydroxypicolinate | cytosol | 1.2.1.- | 47770_._31_._peg_._2021 | -
rxn01948_c: 5-Hydroxy-L-tryptophan decarboxy-lyase | H+ + 5-Hydroxy-L-tryptophan <-> CO2 + Serotonin | cytosol | 4.1.1.28 | 47770_._31_._peg_._1849 | -

Genes: 47770_._31_._peg_._1849, 47770_._31_._peg_._2021